AGORA2 Staphylococcus aureus subsp aureus 21189: Drug metabolism
Organism: Staphylococcus aureus subsp aureus 21189
7 reactions and 4 genes.

1. 5-aminosalicylic acid acetylation (AC5ASAe)
   5-Aminosalicylic Acid (Mesalamine) [extracellular space] + Acetyl-CoA [cytosol] -> N-Acetyl-5-Aminosalicylic Acid [extracellular space] + CoA [cytosol]
   Genes: 904725.3.359_49.peg

2. Glycerone Phosphate Phosphohydrolase (Fostamatinib) (ALKP_R788e)
   O2 [extracellular space] + R788 (Fostamatinib) [extracellular space] -> CO2 [extracellular space] + H+ [cytosol] + phosphate [cytosol] + R406 [extracellular space]
   Genes: 904725.3.1119.peg

3. Chloramphenicol Microbiota nitroreduction (CAP_NR)
   Chloramphenicol + H+ + NADPH <-> H2O + NADP+ + Nitrosochloramphenicol  (cytosol)
   Genes: 904725.3.1013.peg

4. Clonazepam Microbiota nitroreduction (CZP_NR)
   Clonazepam + 3 H+ + 3 NADPH <-> 7-Aminoclonazepam + 2 H2O + 3 NADP+  (cytosol)
   Genes: 904725.3.1013.peg

5. Cytidine Deaminase (Gemcitabine) (DFDCYTDD)
   Gemcitabine + H2O + H+ -> 2,2-Difluorodeoxyuridine + Ammonium  (cytosol)
   Genes: 904725.3.1419.peg

6. 5-aminosalicylic acid acetylation (ISNZDAe)
   Acetyl-CoA [cytosol] + Isoniazid [extracellular space] <-> N-Acetylisoniazid [extracellular space] + CoA [cytosol]
   Genes: 904725.3.359_49.peg

7. Nitrazepam Microbiota nitroreduction (NZP_NR)
   3 H+ + 3 NADPH + Nitrazepam, Benzalin, Neozepam <-> 7-Amino Nitrozepam + 2 H2O + 3 NADP+  (cytosol)
   Genes: 904725.3.1013.peg